SRR9274822.asm1 (Gibbons-Lab/2021_microbiome_course_data): Murein Biosynthesis
Organism: an organism or community that the file does not name
5 reactions and 4 genes.
The model file names no subsystems; reactions are grouped by the subsystem or pathway that their identifiers have in BiGG, VMH, KEGG or MetaCyc, so a group may be only a fragment of its pathway.

reaction | equation | compartment | EC | gene rule | PMID
MDDCP5pp: Murein D,D-carboxypeptidase (murein5p3p) (periplasm) | H2O + Two linked disacharide pentapeptide and tripeptide murein units (uncrosslinked, middle of chain) => D-Alanine + Two linked disacharide tetrapeptide and tripeptide murein units (uncrosslinked, middle of chain) | periplasm | 3.4.16.4 | - | -
MPTG: Murein polymerizing transglycosylase | 2 Undecaprenyl-diphospho-N-acetylmuramoyl-(N-acetylglucosamine)-L-ala-D-glu-meso-2,6-diaminopimeloyl-D-ala-D-ala [cytosol] => 2 H+ [cytosol] + Two linked disacharide pentapeptide murein units (uncrosslinked, middle of chain) [periplasm] + 2 Undecaprenyl diphosphate [cytosol] | several | - | k141_42_14 or k141_42_19 or k141_59_11 or (k141_42_14 and k141_59_11) | -
MCTP1App: Murein crosslinking transpeptidase 1A:(A2pm->D-ala) (periplasm) | Two linked disacharide pentapeptide murein units (uncrosslinked, middle of chain) => D-Alanine + Two disacharide linked murein units, pentapeptide crosslinked tetrapeptide (A2pm->D-ala) (middle of chain) | periplasm | - | k141_42_19 or k141_59_11 or k141_6_17 or (k141_42_19 and k141_6_17) or (k141_42_19 and k141_59_11 and k141_6_17) | -
MLDCP1App: Murein L,D-carboxypeptidase (murein5px4p) (periplasm) | H2O + Two disacharide linked murein units, pentapeptide crosslinked tetrapeptide (A2pm->D-ala) (middle of chain) => D-Alanyl-D-alanine + Two disacharide linked murein units, tripeptide crosslinked tetrapeptide (A2pm->D-ala) (middle of chain) | periplasm | 3.4.17.13 | - | -
MCTP1Bpp: Murein crosslinking transpeptidase 1B:(A2pm->A2pm) (periplasm) | Two linked disacharide pentapeptide murein units (uncrosslinked, middle of chain) => D-Alanyl-D-alanine + Two disacharide linked murein units, pentapeptide corsslinked tripeptide (A2pm->A2pm) (middle of chain) | periplasm | - | k141_59_11 | -

Genes: k141_42_19, k141_59_11, k141_6_17, k141_42_14